One subsystem of AGORA2 Streptococcus pneumoniae SP3 BS71, a genome-scale metabolic model of Streptococcus pneumoniae SP3 BS71, version 2.01: 3 reactions and 2 genes.

- Dimethylallyl diphosphate + Isopentenyl diphosphate → Geranyl diphosphate + Diphosphate in the cytosol. Dimethylallyltranstransferase (EC 2.5.1.1), encoded by unknown genes and CGSSP3BS71_RS19625 and unknown gene.
- Geranyl diphosphate + Isopentenyl diphosphate → Farnesyl diphosphate + Diphosphate in the cytosol. Geranyltranstransferase (EC 2.5.1.10), encoded by unknown gene and CGSSP3BS71_RS19625 and unknown genes.
- Farnesyl diphosphate + Isopentenyl diphosphate → Diphosphate + trans,trans,cis-Geranylgeranyl diphosphate in the cytosol. Farnesyltranstransferase (Trans, Trans, Cis-Geranylgeranyl Diphosphate-Generating) (EC 2.5.1.-), encoded by CGSSP3BS71_RS13470.

Genes: CGSSP3BS71_RS19625, CGSSP3BS71_RS13470

Subsystem: Cholesterol metabolism